Starch and sucrose metabolism in Shigella flexneri K 272
Subsystem of AGORA2 Shigella flexneri K 272, a genome-scale metabolic model of Shigella flexneri K 272, version 2.01. It holds 14 reactions and 9 genes.

1. Amylomaltase (maltotriose) (AMALT1), EC 2.4.1.25
   Maltose + maltotriose -> D-glucose + Maltotetraose  (cytosol)
   Genes: SFK272_RS23750

2. Amylomaltase (maltotetraose) (AMALT2), EC 2.4.1.25
   Maltose + Maltotetraose -> D-glucose + maltopentaose  (cytosol)
   Genes: SFK272_RS23750

3. Amylomaltase (maltopentaose) (AMALT3), EC 2.4.1.25
   Maltose + maltopentaose -> D-glucose + Maltohexaose  (cytosol)
   Genes: SFK272_RS23750

4. Amylomaltase (maltohexaose) (AMALT4), EC 2.4.1.25
   Maltose + Maltohexaose -> D-glucose + maltoheptaose  (cytosol)
   Genes: SFK272_RS23750

5. Maltodextrin phosphorylase (maltoheptaose) (MLTP3), EC 2.4.1.1
   maltoheptaose + phosphate <-> D-Glucose 1-phosphate + Maltohexaose  (cytosol)
   Genes: SFK272_RS23745

6. Maltodextrin phosphorylase (maltopentaose) (MLTP1), EC 2.4.1.1
   maltopentaose + phosphate <-> D-Glucose 1-phosphate + Maltotetraose  (cytosol)
   Genes: SFK272_RS23745

7. Maltodextrin phosphorylase (maltohexaose) (MLTP2), EC 2.4.1.1
   Maltohexaose + phosphate <-> D-Glucose 1-phosphate + maltopentaose  (cytosol)
   Genes: SFK272_RS23745

8. 1,4-beta-D-Glucan glucohydrolase, reversible (BGLAr), EC 3.2.1.21
   cellobiose + H2O <-> 2 beta D-glucose  (cytosol)
   Genes: SFK272_RS13980

9. glycogen synthase (ADPGlc) (GLCS1), EC 2.4.1.21
   ADP alpha-D-glucoside(2-) -> ADP + Glycogen + H+  (cytosol)
   Genes: SFK272_RS23685

10. glycogen phosphorylase (GLCP)
   Glycogen + phosphate -> D-Glucose 1-phosphate  (cytosol)
   Genes: SFK272_RS23745 or SFK272_RS23690

11. Alpha-Glucosidase (MALT), EC 3.2.1.20
   H2O + Maltose -> 2 D-glucose  (cytosol)
   Genes: SFK272_RS03190

12. maltose O-acetyltransferase (MALTATr), EC 2.3.1.79
   Acetyl-CoA + Maltose <-> Acetyl-maltose + CoA  (cytosol)
   Genes: SFK272_RS03565

13. trehalose-6-phosphate hydrolase (TRE6PH), EC 3.2.1.93
   H2O + alpha,alpha-Trehalose 6-phosphate -> D-Glucose 6-phosphate + D-glucose  (cytosol)
   Genes: SFK272_RS00865

14. UDPglucose Pyrophosphohydrolase (UDPGP), EC 3.6.1.45, 3.6.1.8, 3.6.1.9
   H2O + UDPglucose -> D-Glucose 1-phosphate + 2 H+ + UMP  (cytosol)
   Genes: SFK272_RS03675